# Metabolic pathways - Roseomonas cutis
KEGG pathway rcd01100
Organism: Roseomonas cutis (Prokaryotes > Bacteria > Alphaproteobacteria > Roseomonas)
Genes are placed on KEGG's reference pathway by orthology. The organism may not use every step.
Only part of this genome's gene assignments is listed here.
Class: Pathway map

## Proline degradation, proline => glutamate (module M00970, complete in this genome)
1) L-Proline <=> (S)-1-Pyrroline-5-carboxylate. L-Proline + Quinone <=> (S)-1-Pyrroline-5-carboxylate + Hydroquinone (R01253, EC 1.5.5.2). Catalysed by RHH-type transcriptional regulator, proline utilization regulon repressor / proline dehydrogenase / delta 1-pyrroline-5-carboxylate dehydrogenase: putA (LPC08_02165).
2) (S)-1-Pyrroline-5-carboxylate <=> L-Glutamate 5-semialdehyde. L-Glutamate 5-semialdehyde <=> (S)-1-Pyrroline-5-carboxylate + H2O (R03314). Non-enzymatic.
3) L-Glutamate 5-semialdehyde <=> L-Glutamate. L-Glutamate 5-semialdehyde + NADP+ + H2O <=> L-Glutamate + NADPH + H+ (R13148, EC 1.2.1.88). Catalysed by RHH-type transcriptional regulator, proline utilization regulon repressor / proline dehydrogenase / delta 1-pyrroline-5-carboxylate dehydrogenase: putA.

## UDP-GlcNAc biosynthesis, prokaryotes, Fru-6P => UDP-GlcNAc (module M00909, complete in this genome)
1) D-Fructose 6-phosphate <=> D-Glucosamine 6-phosphate. Reaction R00768.
2) D-Glucosamine 6-phosphate <=> alpha-D-Glucosamine 1-phosphate. Reaction R02060.
3) alpha-D-Glucosamine 1-phosphate <=> N-Acetyl-alpha-D-glucosamine 1-phosphate. Acetyl-CoA + alpha-D-Glucosamine 1-phosphate <=> CoA + N-Acetyl-alpha-D-glucosamine 1-phosphate (R05332, EC 2.3.1.157). Catalysed by bifunctional UDP-N-acetylglucosamine pyrophosphorylase / glucosamine-1-phosphate N-acetyltransferase: glmU (LPC08_07470).
4) N-Acetyl-alpha-D-glucosamine 1-phosphate <=> UDP-N-acetyl-alpha-D-glucosamine. UTP + N-Acetyl-alpha-D-glucosamine 1-phosphate <=> Diphosphate + UDP-N-acetyl-alpha-D-glucosamine (R00416, EC 2.7.7.23). Catalysed by bifunctional UDP-N-acetylglucosamine pyrophosphorylase / glucosamine-1-phosphate N-acetyltransferase: glmU.

## Deoxyribonucleotide biosynthesis, ADP/GDP/CDP/UDP => dATP/dGTP/dCTP/dUTP (module M00053, partly present)
1) ADP <=> dADP. Reaction R02017.
2) dADP <=> dATP. ATP + dADP <=> ADP + dATP (R01137, EC 2.7.4.6). Catalysed by nucleoside-diphosphate kinase: ndk (LPC08_16135).
3) New starting compound: GDP <=> dGDP. Reaction R02019.
4) dGDP <=> dGTP. ATP + dGDP <=> ADP + dGTP (R01857, EC 2.7.4.6). Catalysed by nucleoside-diphosphate kinase: ndk.
5) New starting compound: CDP <=> dCDP. Reaction R02024.
6) dCDP <=> dCTP. ATP + dCDP <=> ADP + dCTP (R02326, EC 2.7.4.6). Catalysed by nucleoside-diphosphate kinase: ndk.
7) New starting compound: UDP <=> dUDP. Reaction R02018.
8) dUDP <=> dUTP. ATP + dUDP <=> ADP + dUTP (R02331, EC 2.7.4.6). Catalysed by nucleoside-diphosphate kinase: ndk.

## Guanine ribonucleotide biosynthesis, IMP => GDP,GTP (module M00050, partly present)
1) IMP <=> Xanthosine 5'-phosphate. Reaction R01130.
2) Xanthosine 5'-phosphate <=> GMP. ATP + Xanthosine 5'-phosphate + Ammonia <=> AMP + Diphosphate + GMP (R01230, EC 6.3.5.2). Catalysed by GMP synthase (glutamine-hydrolysing): guaA (LPC08_10025). Alternatively: ATP + Xanthosine 5'-phosphate + L-Glutamine + H2O <=> AMP + Diphosphate + GMP + L-Glutamate (R01231, EC 6.3.5.2). Catalysed by GMP synthase (glutamine-hydrolysing): guaA.
3) GMP <=> GDP. Reaction R00332.
4) GDP <=> GTP. ATP + GDP <=> ADP + GTP (R00330, EC 2.7.4.6). Catalysed by nucleoside-diphosphate kinase: ndk.

## Glycine cleavage system (module M00621, partly present)
1) Glycine + Lipoylprotein <=> [Protein]-S8-aminomethyldihydrolipoyllysine + CO2. Reaction R03425.
2) [Protein]-S8-aminomethyldihydrolipoyllysine + Tetrahydrofolate <=> Dihydrolipoylprotein + 5,10-Methylenetetrahydrofolate + Ammonia (R04125, EC 2.1.2.10). Catalysed by glycine cleavage system T protein (aminomethyltransferase): gcvT (LPC08_12380).
3) Dihydrolipoylprotein <=> Lipoylprotein. Dihydrolipoylprotein + NAD+ <=> Lipoylprotein + NADH + H+ (R03815, EC 1.8.1.4). Catalysed by dihydrolipoyl dehydrogenase: lpdA (LPC08_01420), lpdA (LPC08_09375).
4) From the substrate of step 2: Glycine + Tetrahydrofolate <=> Ammonia + 5,10-Methylenetetrahydrofolate. Glycine + Tetrahydrofolate + NAD+ <=> 5,10-Methylenetetrahydrofolate + Ammonia + CO2 + NADH + H+ (R01221, EC 1.4.1.27). Catalysed by dihydrolipoyl dehydrogenase: lpdA; glycine cleavage system T protein (aminomethyltransferase): gcvT.

## Further reactions
Succinate <=> Succinyl-CoA. ATP + Succinate + CoA <=> ADP + Orthophosphate + Succinyl-CoA (R00405, EC 6.2.1.5). Catalysed by succinyl-CoA synthetase alpha subunit: sucD (LPC08_18800).
6-(Hydroxymethyl)-7,8-dihydropterin <=> 6-Hydroxymethyl-7,8-dihydropterin diphosphate. ATP + 6-(Hydroxymethyl)-7,8-dihydropterin <=> AMP + 6-Hydroxymethyl-7,8-dihydropterin diphosphate (R03503, EC 2.7.6.3). Catalysed by 2-amino-4-hydroxy-6-hydroxymethyldihydropteridine diphosphokinase: folK (LPC08_09295).
L-Methionine <=> S-Adenosyl-L-methionine. Orthophosphate + Diphosphate + S-Adenosyl-L-methionine <=> ATP + L-Methionine + H2O (R00177, EC 2.5.1.6). Catalysed by S-adenosylmethionine synthetase: metK (LPC08_04530).
S-Methyl-5-thio-D-ribose 1-phosphate <=> S-Methyl-5-thio-D-ribulose 1-phosphate (R04420, EC 5.3.1.23). Catalysed by methylthioribose-1-phosphate isomerase: mtnA (LPC08_18895).
5'-Phosphoribosyl-N-formylglycinamide <=> 2-(Formamido)-N1-(5'-phosphoribosyl)acetamidine. ATP + 5'-Phosphoribosyl-N-formylglycinamide + L-Glutamine + H2O <=> ADP + Orthophosphate + 2-(Formamido)-N1-(5'-phosphoribosyl)acetamidine + L-Glutamate (R04463, EC 6.3.5.3). Catalysed by phosphoribosylformylglycinamidine synthase subunit PurL: purL (LPC08_08590).
2-(Formamido)-N1-(5'-phosphoribosyl)acetamidine <=> Aminoimidazole ribotide. ATP + 2-(Formamido)-N1-(5'-phosphoribosyl)acetamidine <=> ADP + Orthophosphate + Aminoimidazole ribotide (R04208, EC 6.3.3.1). Catalysed by phosphoribosylformylglycinamidine cyclo-ligase: purM (LPC08_16100).
Phosphoenolpyruvate <=> Pyruvate. ATP + Pyruvate <=> ADP + Phosphoenolpyruvate (R00200, EC 2.7.1.40). Catalysed by pyruvate kinase: pyk (LPC08_22500).
Hydrogenobyrinate a,c diamide <=> Cob(II)yrinate a,c diamide. Hydrogenobyrinate a,c diamide + Cobalt ion + ATP + H2O <=> Cob(II)yrinate a,c diamide + Orthophosphate + ADP + H+ (R05227, EC 6.6.1.2). Catalysed by cobaltochelatase CobT: cobT (LPC08_19600).
3-(Imidazol-4-yl)-2-oxopropyl phosphate <=> L-Histidinol phosphate. L-Histidinol phosphate + 2-Oxoglutarate <=> 3-(Imidazol-4-yl)-2-oxopropyl phosphate + L-Glutamate (R03243, EC 2.6.1.9). Catalysed by histidinol-phosphate aminotransferase: hisC (LPC08_04580).
UDP-2,3-bis(3-hydroxytetradecanoyl)glucosamine + Lipid X <=> Lipid A disaccharide. UDP-2,3-bis(3-hydroxytetradecanoyl)glucosamine + Lipid X <=> UDP + Lipid A disaccharide (R04606, EC 2.4.1.182). Catalysed by lipid-A-disaccharide synthase: lpxB (LPC08_15870).
Lipid A disaccharide <=> 2,3,2'3'-Tetrakis(3-hydroxytetradecanoyl)-D-glucosaminyl-1,6-beta-D-glucosamine 1,4'-bisphosphate. ATP + Lipid A disaccharide <=> ADP + 2,3,2'3'-Tetrakis(3-hydroxytetradecanoyl)-D-glucosaminyl-1,6-beta-D-glucosamine 1,4'-bisphosphate (R04657, EC 2.7.1.130). Catalysed by tetraacyldisaccharide 4'-kinase: lpxK (LPC08_11705).
L-Glutamate <=> L-Glutamyl-tRNA(Glu). tRNA(Glu) + L-Glutamate + ATP <=> L-Glutamyl-tRNA(Glu) + Diphosphate + AMP (R05578, EC 6.1.1.17). Catalysed by glutamyl-tRNA synthetase: gltX (LPC08_07575), gltX (LPC08_09490).
GTP <=> 2,5-Diamino-6-(5-phospho-D-ribosylamino)pyrimidin-4(3H)-one. GTP + 4 H2O <=> Formate + 2,5-Diamino-6-(5-phospho-D-ribosylamino)pyrimidin-4(3H)-one + 2 Orthophosphate (R00425, EC 3.5.4.25). Catalysed by 3,4-dihydroxy 2-butanone 4-phosphate synthase / GTP cyclohydrolase II: ribB (LPC08_09160).
D-Ribulose 5-phosphate <=> L-3,4-Dihydroxybutan-2-one 4-phosphate. D-Ribulose 5-phosphate <=> L-3,4-Dihydroxybutan-2-one 4-phosphate + Formate (R07281, EC 4.1.99.12). Catalysed by 3,4-dihydroxy 2-butanone 4-phosphate synthase / GTP cyclohydrolase II: ribB.
Thiamin monophosphate <=> Thiamin diphosphate. ATP + Thiamin monophosphate <=> ADP + Thiamin diphosphate (R00617, EC 2.7.4.16). Catalysed by thiamine-monophosphate kinase: thiL (LPC08_09145).
(2S,4S)-4-Hydroxy-2,3,4,5-tetrahydrodipicolinate <=> 2,3,4,5-Tetrahydrodipicolinate. 2,3,4,5-Tetrahydrodipicolinate + NAD+ + H2O <=> (2S,4S)-4-Hydroxy-2,3,4,5-tetrahydrodipicolinate + NADH + H+ (R04198, EC 1.17.1.8). Catalysed by 4-hydroxy-tetrahydrodipicolinate reductase: dapB (LPC08_21705).
(2S,4S)-4-Hydroxy-2,3,4,5-tetrahydrodipicolinate <=> 2,3,4,5-Tetrahydrodipicolinate. 2,3,4,5-Tetrahydrodipicolinate + NADP+ + H2O <=> (2S,4S)-4-Hydroxy-2,3,4,5-tetrahydrodipicolinate + NADPH + H+ (R04199, EC 1.17.1.8). Catalysed by 4-hydroxy-tetrahydrodipicolinate reductase: dapB.
LL-2,6-Diaminoheptanedioate <=> meso-2,6-Diaminoheptanedioate (R02735, EC 5.1.1.7). Catalysed by diaminopimelate epimerase: dapF (LPC08_04705).
2,3,4,5-Tetrahydrodipicolinate <=> N-Succinyl-2-L-amino-6-oxoheptanedioate. Succinyl-CoA + 2,3,4,5-Tetrahydrodipicolinate + H2O <=> CoA + N-Succinyl-2-L-amino-6-oxoheptanedioate (R04365, EC 2.3.1.117). Catalysed by 2,3,4,5-tetrahydropyridine-2,6-dicarboxylate N-succinyltransferase: dapD (LPC08_07920).
L-Cystathionine <=> L-Homocysteine. L-Cystathionine + H2O <=> L-Homocysteine + Ammonia + Pyruvate (R01286, EC 4.4.1.13). Catalysed by cysteine-S-conjugate beta-lyase: metC (LPC08_15925).
(2S,3R)-3-Hydroxybutane-1,2,3-tricarboxylate <=> Succinate. (2S,3R)-3-Hydroxybutane-1,2,3-tricarboxylate <=> Pyruvate + Succinate (R00409, EC 4.1.3.30). Catalysed by methylisocitrate lyase: prpB (LPC08_06940).
Enzyme N6-(dihydrolipoyl)lysine <=> Enzyme N6-(lipoyl)lysine. Enzyme N6-(dihydrolipoyl)lysine + NAD+ <=> Enzyme N6-(lipoyl)lysine + NADH + H+ (R07618, EC 1.8.1.4). Catalysed by dihydrolipoyl dehydrogenase: lpdA.
Benzoate <=> (1R,6S)-1,6-Dihydroxycyclohexa-2,4-diene-1-carboxylate. Benzoate + NADH + H+ + Oxygen <=> (1R,6S)-1,6-Dihydroxycyclohexa-2,4-diene-1-carboxylate + NAD+ (R05621, EC 1.14.12.10). Catalysed by benzoate/toluate 1,2-dioxygenase subunit beta: benB (LPC08_21975).
Toluate <=> cis-1,2-Dihydroxy-4-methylcyclohexa-3,5-diene-1-carboxylate. Toluate + Oxygen + NADH + H+ <=> cis-1,2-Dihydroxy-4-methylcyclohexa-3,5-diene-1-carboxylate + NAD+ (R05290, EC 1.14.12.-). Catalysed by benzoate/toluate 1,2-dioxygenase subunit beta: benB.
o-Toluate <=> 1,2-Dihydroxy-6-methylcyclohexa-3,5-dienecarboxylate. o-Toluate + Oxygen + NADH + H+ <=> 1,2-Dihydroxy-6-methylcyclohexa-3,5-dienecarboxylate + NAD+ (R05428, EC 1.14.12.-). Catalysed by benzoate/toluate 1,2-dioxygenase subunit beta: benB.
m-Methylbenzoate <=> 1,6-Dihydroxy-5-methylcyclohexa-2,4-dienecarboxylate. m-Methylbenzoate + NADH + Oxygen + H+ <=> 1,6-Dihydroxy-5-methylcyclohexa-2,4-dienecarboxylate + NAD+ (R05665, EC 1.14.12.-). Catalysed by benzoate/toluate 1,2-dioxygenase subunit beta: benB.
N-Acetyl-L-glutamate 5-phosphate <=> N-Acetyl-L-glutamate 5-semialdehyde. N-Acetyl-L-glutamate 5-semialdehyde + Orthophosphate + NADP+ <=> N-Acetyl-L-glutamate 5-phosphate + NADPH + H+ (R03443, EC 1.2.1.38). Catalysed by N-acetyl-gamma-glutamyl-phosphate reductase: argC (LPC08_13495).
Anthraniloyl-CoA <=> 2-Methylquinolin-4-ol. Anthraniloyl-CoA + 2 Malonyl-CoA <=> 2-Methylquinolin-4-ol + 3 CO2 + 3 CoA (R12049, EC 2.3.1.-). Catalysed by acyl carrier protein: LPC08_14720.
7-Carboxy-7-carbaguanine <=> 7-Cyano-7-carbaguanine. 2 ATP + Ammonia + 7-Carboxy-7-carbaguanine <=> 2 AMP + 2 Diphosphate + 7-Cyano-7-carbaguanine (R09978, EC 6.3.4.20). Catalysed by 7-cyano-7-deazaguanine synthase: queC (LPC08_23990).
Acetate <=> Acetyl-CoA. ATP + Acetate + CoA <=> AMP + Diphosphate + Acetyl-CoA (R00235, EC 6.2.1.1). Catalysed by acetyl-CoA synthetase: acs (LPC08_18995), acs (LPC08_21835).
dTMP <=> dTDP. ATP + dTMP <=> ADP + dTDP (R02094, EC 2.7.4.9). Catalysed by dTMP kinase: tmk (LPC08_08805).
dTDP <=> dTTP. ATP + dTDP <=> ADP + dTTP (R02093, EC 2.7.4.6). Catalysed by nucleoside-diphosphate kinase: ndk.
Ammonia <=> L-Glutamine. ATP + L-Glutamate + Ammonia <=> ADP + Orthophosphate + L-Glutamine (R00253, EC 6.3.1.2). Catalysed by glutamine synthetase: glnA (LPC08_03615).
L-Tyrosine <=> 3-(4-Hydroxyphenyl)pyruvate. L-Tyrosine + 2-Oxoglutarate <=> 3-(4-Hydroxyphenyl)pyruvate + L-Glutamate (R00734, EC 2.6.1.9). Catalysed by histidinol-phosphate aminotransferase: hisC.
4-Maleylacetoacetate <=> 4-Fumarylacetoacetate (R03181, EC 5.2.1.2). Catalysed by maleylacetoacetate isomerase: maiA (LPC08_14525).
Nitrate <=> Nitrite. Nitrite + Acceptor + H2O <=> Nitrate + Reduced acceptor (R00798, EC 1.7.99.-). Catalysed by nitrate reductase (cytochrome): napA (LPC08_25580).
Nitrate <=> Nitrite. 2 Ferrocytochrome + Nitrate <=> 2 Ferricytochrome + Nitrite + H2O (R03071, EC 1.9.6.1). Catalysed by nitrate reductase (cytochrome): napA.
Sarcosine <=> Glycine. Sarcosine + H2O + Oxygen <=> Glycine + Formaldehyde + Hydrogen peroxide (R00610, EC 1.5.3.1). Catalysed by sarcosine oxidase: solA (LPC08_24345).
ADP <=> ATP. ATP + NDP <=> ADP + Nucleoside triphosphate (R00331, EC 2.7.4.6). Catalysed by nucleoside-diphosphate kinase: ndk.
UDP <=> UTP. ATP + UDP <=> ADP + UTP (R00156, EC 2.7.4.6). Catalysed by nucleoside-diphosphate kinase: ndk.
CTP <=> CDP. ATP + CDP <=> ADP + CTP (R00570, EC 2.7.4.6). Catalysed by nucleoside-diphosphate kinase: ndk.
Catechol <=> cis,cis-Muconate. Catechol + Oxygen <=> cis,cis-Muconate (R00817, EC 1.13.11.1). Catalysed by catechol 1,2-dioxygenase: catA (LPC08_21990).
Phenylpyruvate <=> L-Phenylalanine. L-Phenylalanine + 2-Oxoglutarate <=> Phenylpyruvate + L-Glutamate (R00694, EC 2.6.1.9). Catalysed by histidinol-phosphate aminotransferase: hisC.
Starch <=> D-Glucose 1-phosphate. Starch + Orthophosphate <=> Amylose + D-Glucose 1-phosphate (R02111, EC 2.4.1.1). Catalysed by 4-alpha-glucanotransferase: malQ (LPC08_14765).
Ubiquinone + NADH + H+ => Ubiquinol + NAD+. Ubiquinone + NADH + H+ + 4 H+ <=> Ubiquinol + NAD+ + 4 H+ (R11945, EC 7.1.1.2). Catalysed by NADH-quinone oxidoreductase subunit H: nuoH (LPC08_05395); NADH-quinone oxidoreductase subunit L: nuoL (LPC08_05415).
2-Oxoadipate <=> Glutaryl-CoA. 2-Oxoadipate + CoA + NAD+ <=> Glutaryl-CoA + CO2 + NADH + H+ (R01933, EC 1.2.1.-). Catalysed by dihydrolipoyl dehydrogenase: lpdA.
3-Dehydroshikimate <=> 3,4-Dihydroxybenzoate. 3-Dehydroshikimate <=> 3,4-Dihydroxybenzoate + H2O (R01627, EC 4.2.1.118). Catalysed by 3-dehydroshikimate dehydratase: LPC08_02800.
Pantetheine 4'-phosphate <=> Dephospho-CoA. Dephospho-CoA + H2O <=> Pantetheine 4'-phosphate + AMP (R03036, EC 3.6.1.9). Catalysed by nucleoside triphosphate diphosphatase: mazG (LPC08_08780).
L-Glutamate <=> (S)-1-Pyrroline-5-carboxylate. (S)-1-Pyrroline-5-carboxylate + NAD+ + 2 H2O <=> L-Glutamate + NADH + H+ (R00707, EC 1.2.1.88). Catalysed by RHH-type transcriptional regulator, proline utilization regulon repressor / proline dehydrogenase / delta 1-pyrroline-5-carboxylate dehydrogenase: putA.
L-erythro-4-Hydroxyglutamate <=> L-1-Pyrroline-3-hydroxy-5-carboxylate. L-1-Pyrroline-3-hydroxy-5-carboxylate + NAD+ + 2 H2O <=> L-erythro-4-Hydroxyglutamate + NADH + H+ (R04444, EC 1.2.1.88). Catalysed by RHH-type transcriptional regulator, proline utilization regulon repressor / proline dehydrogenase / delta 1-pyrroline-5-carboxylate dehydrogenase: putA.
L-erythro-4-Hydroxyglutamate <=> L-1-Pyrroline-3-hydroxy-5-carboxylate. L-1-Pyrroline-3-hydroxy-5-carboxylate + NADP+ + 2 H2O <=> L-erythro-4-Hydroxyglutamate + NADPH + H+ (R04445, EC 1.2.1.88). Catalysed by RHH-type transcriptional regulator, proline utilization regulon repressor / proline dehydrogenase / delta 1-pyrroline-5-carboxylate dehydrogenase: putA.
L-erythro-4-Hydroxyglutamate <=> L-4-Hydroxyglutamate semialdehyde. L-erythro-4-Hydroxyglutamate + NADH + H+ <=> L-4-Hydroxyglutamate semialdehyde + NAD+ + H2O (R05051, EC 1.2.1.88). Catalysed by RHH-type transcriptional regulator, proline utilization regulon repressor / proline dehydrogenase / delta 1-pyrroline-5-carboxylate dehydrogenase: putA.
Acetate <=> Acetyl adenylate. ATP + Acetate <=> Diphosphate + Acetyl adenylate (R00316, EC 6.2.1.1). Catalysed by acetyl-CoA synthetase: acs.
Acetyl adenylate <=> Acetyl-CoA. Acetyl adenylate + CoA <=> AMP + Acetyl-CoA (R00236, EC 6.2.1.1). Catalysed by acetyl-CoA synthetase: acs.
Methylphosphonate <=> alpha-D-Ribose 1-methylphosphonate 5-triphosphate. ATP + Methylphosphonate <=> alpha-D-Ribose 1-methylphosphonate 5-triphosphate + Adenine (R10185, EC 2.7.8.37). Catalysed by alpha-D-ribose 1-methylphosphonate 5-triphosphate synthase subunit PhnH: phnH (LPC08_22805); alpha-D-ribose 1-methylphosphonate 5-triphosphate synthase subunit PhnG: phnG (LPC08_22810).
Pyruvate <=> Acetyl-CoA. Pyruvate + CoA + NAD+ <=> Acetyl-CoA + CO2 + NADH + H+ (R00209, EC 1.2.1.104). Catalysed by dihydrolipoyl dehydrogenase: lpdA.
Pyruvate <=> L-Cysteine. L-Cysteine + H2O <=> Hydrogen sulfide + Pyruvate + Ammonia (R00782, EC 4.4.1.13). Catalysed by cysteine-S-conjugate beta-lyase: metC.
L-Cystine <=> Thiocysteine. L-Cystine + H2O <=> Pyruvate + Ammonia + Thiocysteine (R02408, EC 4.4.1.13). Catalysed by cysteine-S-conjugate beta-lyase: metC.
Phosphoenolpyruvate <=> Pyruvate. Nucleoside triphosphate + Pyruvate <=> NDP + Phosphoenolpyruvate (R02320, EC 2.7.1.40). Catalysed by pyruvate kinase: pyk.
2-Oxoglutarate <=> Succinyl-CoA. 2-Oxoglutarate + CoA + NAD+ <=> Succinyl-CoA + CO2 + NADH + H+ (R08549, EC 1.2.1.105). Catalysed by dihydrolipoyl dehydrogenase: lpdA.
(S)-3-Hydroxyisobutyrate <=> (S)-Methylmalonate semialdehyde. (S)-3-Hydroxyisobutyrate + NAD+ <=> (S)-Methylmalonate semialdehyde + NADH + H+ (R05066, EC 1.1.1.31). Catalysed by 3-hydroxyisobutyrate dehydrogenase: mmsB (LPC08_03815).
Itaconate <=> Itaconyl-CoA. ATP + Itaconate + CoA <=> ADP + Orthophosphate + Itaconyl-CoA (R02404, EC 6.2.1.5). Catalysed by succinyl-CoA synthetase alpha subunit: sucD.
GTP <=> GMP. GTP + H2O <=> GMP + Diphosphate (R00426, EC 3.6.1.9). Catalysed by nucleoside triphosphate diphosphatase: mazG.
GDP <=> GTP. GTP + Pyruvate <=> GDP + Phosphoenolpyruvate (R00430, EC 2.7.1.40). Catalysed by pyruvate kinase: pyk.
Tetrahydrofolate <=> 10-Formyltetrahydrofolate. 10-Formyltetrahydrofolate + H2O <=> Formate + Tetrahydrofolate (R00944, EC 3.5.1.10). Catalysed by formyltetrahydrofolate deformylase: purU (LPC08_13145).
ATP <=> AMP. ATP + H2O <=> AMP + Diphosphate (R00087, EC 3.6.1.9). Catalysed by nucleoside triphosphate diphosphatase: mazG.
dATP <=> dADP. dATP + Pyruvate <=> dADP + Phosphoenolpyruvate (R01138, EC 2.7.1.40). Catalysed by pyruvate kinase: pyk.
CTP <=> CMP. CTP + H2O <=> CMP + Diphosphate (R00515, EC 3.6.1.9, 3.6.1.-). Catalysed by nucleoside triphosphate diphosphatase: mazG; nucleoside triphosphate pyrophosphatase: LPC08_19265.
dCTP <=> dUTP. dCTP + H2O <=> dUTP + Ammonia (R02325, EC 3.5.4.13). Catalysed by dCTP deaminase: dcd (LPC08_17425).
dUDP <=> dUMP. ATP + dUMP <=> ADP + dUDP (R02098, EC 2.7.4.9). Catalysed by dTMP kinase: tmk.
UMP <=> UTP. UTP + H2O <=> UMP + Diphosphate (R00662, EC 3.6.1.9, 3.6.1.-). Catalysed by nucleoside triphosphate diphosphatase: mazG; nucleoside triphosphate pyrophosphatase: LPC08_19265.
Menaquinone <=> Menaquinol. Menaquinone + H+ + NADH <=> Menaquinol + NAD+ (R02964, EC 1.6.5.2). Catalysed by NAD(P)H dehydrogenase (quinone): wrbA (LPC08_13015).
UDP-glucose <=> D-Glucose 1-phosphate. UDP-glucose + H2O <=> UMP + D-Glucose 1-phosphate (R00287, EC 3.6.1.9). Catalysed by nucleoside triphosphate diphosphatase: mazG.
Toluate <=> cis-1,2-Dihydroxy-4-methylcyclohexa-3,5-diene-1-carboxylate. Toluate + Oxygen + NADPH + H+ <=> cis-1,2-Dihydroxy-4-methylcyclohexa-3,5-diene-1-carboxylate + NADP+ (R05291, EC 1.14.12.-). Catalysed by benzoate/toluate 1,2-dioxygenase subunit beta: benB.
Nicotinate D-ribonucleotide <=> Deamino-NAD+. Deamino-NAD+ + H2O <=> AMP + Nicotinate D-ribonucleotide (R03004, EC 3.6.1.22, 3.6.1.9). Catalysed by NAD+ diphosphatase: nudC (LPC08_01855); nucleoside triphosphate diphosphatase: mazG.
dGDP <=> dGTP. dGTP + Pyruvate <=> dGDP + Phosphoenolpyruvate (R01858, EC 2.7.1.40). Catalysed by pyruvate kinase: pyk.
(1R,6S)-1,6-Dihydroxycyclohexa-2,4-diene-1-carboxylate <=> Benzoate. Benzoate + NADPH + H+ + Oxygen <=> (1R,6S)-1,6-Dihydroxycyclohexa-2,4-diene-1-carboxylate + NADP+ (R05622, EC 1.14.12.10). Catalysed by benzoate/toluate 1,2-dioxygenase subunit beta: benB.
dTTP <=> dTMP. dTTP + H2O <=> dTMP + Diphosphate (R11323, EC 3.6.1.9, 3.6.1.-). Catalysed by nucleoside triphosphate diphosphatase: mazG; nucleoside triphosphate pyrophosphatase: LPC08_19265.
Urea <=> HCO3-. Urea + 2 H2O <=> HCO3- + 2 Ammonia (R13420, EC 3.5.1.5). Catalysed by urease subunit alpha: ureC (LPC08_04045); urease subunit gamma: LPC08_04055.
Maltose <=> D-Glucose. Amylose + n D-Glucose <=> n Maltose (R05196, EC 2.4.1.25). Catalysed by 4-alpha-glucanotransferase: malQ.
5-Oxoproline <=> L-Glutamate. ATP + 5-Oxoproline + 2 H2O <=> ADP + Orthophosphate + L-Glutamate (R00251, EC 3.5.2.9). Catalysed by 5-oxoprolinase (ATP-hydrolysing): LPC08_15410.
Propanoate <=> Propanoyl-CoA. ATP + Propanoate + CoA <=> AMP + Diphosphate + Propanoyl-CoA (R00925, EC 6.2.1.1). Catalysed by acetyl-CoA synthetase: acs.
L-Glutamate 5-semialdehyde <=> L-Glutamate. L-Glutamate 5-semialdehyde + NAD+ + H2O <=> L-Glutamate + NADH + H+ (R00245, EC 1.2.1.88). Catalysed by RHH-type transcriptional regulator, proline utilization regulon repressor / proline dehydrogenase / delta 1-pyrroline-5-carboxylate dehydrogenase: putA.
Glutathione disulfide <=> Glutathione. 2 Glutathione + NADP+ <=> Glutathione disulfide + NADPH + H+ (R00115, EC 1.8.1.7). Catalysed by glutathione reductase (NADPH): gorA (LPC08_07500).
ITP <=> IMP. ITP + H2O <=> IMP + Diphosphate (R00720, EC 3.6.1.66, 3.6.1.8). Catalysed by nucleoside triphosphate diphosphatase: mazG.
ITP <=> IDP. ATP + IDP <=> ADP + ITP (R00722, EC 2.7.4.6). Catalysed by nucleoside-diphosphate kinase: ndk.
Nicotinamide D-ribonucleotide <=> NAD+. NAD+ + H2O <=> AMP + Nicotinamide D-ribonucleotide (R00103, EC 3.6.1.22, 3.6.1.9). Catalysed by NAD+ diphosphatase: nudC; nucleoside triphosphate diphosphatase: mazG.
Phylloquinone <=> Phylloquinol. Phylloquinone + NADH + H+ <=> Phylloquinol + NAD+ (R03816, EC 1.6.5.2). Catalysed by NAD(P)H dehydrogenase (quinone): wrbA.
Glutaminyl-tRNA <=> L-Glutamyl-tRNA(Gln). Glutaminyl-tRNA + L-Glutamate + Orthophosphate + ADP <=> L-Glutamyl-tRNA(Gln) + L-Glutamine + ATP + H2O (R03905, EC 6.3.5.7). Catalysed by aspartyl-tRNA(Asn)/glutamyl-tRNA(Gln) amidotransferase subunit B: gatB (LPC08_10665).
L-Selenocystathionine <=> Selenohomocysteine. L-Selenocystathionine + H2O <=> Selenohomocysteine + Ammonia + Pyruvate (R04941, EC 4.4.1.13). Catalysed by cysteine-S-conjugate beta-lyase: metC.
2-Fluorobenzoate <=> 2-Fluorocyclohexadiene-cis,cis-1,2-diol-1-carboxylate. 2-Fluorobenzoate + NADH + H+ + Oxygen <=> 2-Fluorocyclohexadiene-cis,cis-1,2-diol-1-carboxylate + NAD+ (R08100, EC 1.14.12.10). Catalysed by benzoate/toluate 1,2-dioxygenase subunit beta: benB.
3-Fluorobenzoate <=> 5-Fluorocyclohexadiene-cis,cis-1,2-diol-1-carboxylate. 3-Fluorobenzoate + NADH + H+ + Oxygen <=> 5-Fluorocyclohexadiene-cis,cis-1,2-diol-1-carboxylate + NAD+ (R08109, EC 1.14.12.10). Catalysed by benzoate/toluate 1,2-dioxygenase subunit beta: benB.
4-Fluorocatechol <=> 3-Fluoro-cis,cis-muconate. 4-Fluorocatechol + Oxygen <=> 3-Fluoro-cis,cis-muconate (R08115, EC 1.13.11.1). Catalysed by catechol 1,2-dioxygenase: catA.
4-Fluorobenzoate <=> 4-Fluorocyclohexadiene-cis,cis-1,2-diol-1-carboxylate. 4-Fluorobenzoate + NADH + H+ + Oxygen <=> 4-Fluorocyclohexadiene-cis,cis-1,2-diol-1-carboxylate + NAD+ (R08110, EC 1.14.12.10). Catalysed by benzoate/toluate 1,2-dioxygenase subunit beta: benB.

## Other genes on the map
atpA (LPC08_13155): F-type H+/Na+-transporting ATPase subunit alpha [K02111; EC 7.1.2.2, 7.2.2.1]
atpC (LPC08_13170): F-type H+-transporting ATPase subunit epsilon [K02114]

## Modules complete in this genome
De novo purine biosynthesis, PRPP + glutamine => IMP (M00048)
Adenine ribonucleotide biosynthesis, IMP => ADP,ATP (M00049)
NADH:quinone oxidoreductase, prokaryotes (M00144)
Proline degradation, proline => glutamate (M00970)
UDP-GlcNAc biosynthesis, prokaryotes, Fru-6P => UDP-GlcNAc (M00909)
UDP-MurNAc biosynthesis, Fru-6P => UDP-MurNAc (M00995)
